One subsystem of Path2Models BMID000000140412, a genome-scale metabolic model of Escherichia coli O7:K1 (strain IAI39 / ExPEC): 23 reactions and 52 genes.
The model assigns no subsystems; reactions are grouped by the KEGG pathway of their KEGG reaction, so a group may be only a fragment of its pathway. Arrows are two-way because the pipeline did not curate directions.

1. selenophosphate:L-seryl-tRNASec selenium transferase, EC 2.9.1.1
   H(+) + phosphate + L-selenocysteinyl-tRNA(Sec) ⇌ selenophosphate + L-seryl-tRNA(Sec)  (intracellular)
   Genes: ECIAI39_4109 or MetaCyc_GJ8I_4256_MONOMER
   KEGG R08219

2. L-serine:tRNASec ligase (AMP-forming), EC 6.1.1.11
   H(+) + ATP + L-serine + tRNA(Sec) ⇌ diphosphate(3-) + AMP + L-seryl-tRNA(Sec)  (intracellular)
   Genes: ECIAI39_2255 or MetaCyc_GJ8I_2328_MONOMER
   KEGG R08218

3. L-glutamate:tRNA(Glu) ligase (AMP-forming), EC 6.1.1.17, 6.1.1.24
   ATP + L-glutamate + tRNA(Glu) ⇌ diphosphate(3-) + AMP + L-glutamyl-tRNA(Glu)  (intracellular)
   Genes: ECIAI39_2546 or MetaCyc_GJ8I_2623_MONOMER
   KEGG R05578

4. L-Isoleucine:tRNA(Ile) ligase (AMP-forming), EC 6.1.1.5
   H(+) + diphosphate(3-) + AMP + L-isoleucyl-tRNA(Ile) ⇌ L-isoleucine zwitterion + ATP + tRNA(Ile)  (intracellular)
   Genes: ECIAI39_0027 or MetaCyc_GJ8I_30_MONOMER or MetaCyc_GJ8I_199_MONOMER
   KEGG R03656

5. L-Asparagine:tRNA(Asn) ligase (AMP-forming), EC 6.1.1.22
   H(+) + diphosphate(3-) + AMP + Asn-tRNA(Asn) ⇌ L-asparagine zwitterion + ATP + tRNA(Asn)  (intracellular)
   Genes: ECIAI39_2217 or MetaCyc_GJ8I_2290_MONOMER
   KEGG R03648

6. L-Histidine:tRNA(His) ligase (AMP-forming), EC 6.1.1.21
   H(+) + diphosphate(3-) + AMP + L-histidyl-tRNA(His) ⇌ L-histidine zwitterion + ATP + tRNA(His)  (intracellular)
   Genes: ECIAI39_2715 or MetaCyc_GJ8I_2798_MONOMER
   KEGG R03655

7. L-Phenylalanine:tRNA(Ala) ligase (AMP-forming), EC 6.1.1.20
   H(+) + diphosphate(3-) + AMP + L-phenylalanyl-tRNA(Phe) ⇌ ATP + tRNA(Phe) + L-phenylalanine  (intracellular)
   Genes: ECIAI39_1339 or ECIAI39_1340 or MetaCyc_GJ8I_1396_MONOMER or MetaCyc_GJ8I_1397_MONOMER
   KEGG R03660

8. L-Arginine:tRNA(Arg) ligase (AMP-forming), EC 6.1.1.19
   2 H(+) + diphosphate(3-) + AMP + Arg-tRNA(Arg) ⇌ ATP + L-argininium(1+) + tRNA(Arg)  (intracellular)
   Genes: ECIAI39_1173 or MetaCyc_GJ8I_1226_MONOMER
   KEGG R03646

9. L-Glutamine:tRNA(Gln) ligase (AMP-forming), EC 6.1.1.18
   H(+) + diphosphate(3-) + AMP + Gln-tRNA(Gln) ⇌ ATP + L-glutamine zwitterion + tRNA(Gln)  (intracellular)
   Genes: ECIAI39_0637 or MetaCyc_GJ8I_661_MONOMER
   KEGG R03652

10. L-Cysteine:tRNA(Cys) ligase (AMP-forming), EC 6.1.1.16
   H(+) + ATP + L-cysteine zwitterion + tRNA(Cys) ⇌ diphosphate(3-) + AMP + L-cysteinyl-tRNA(Cys)  (intracellular)
   Genes: ECIAI39_0491 or MetaCyc_GJ8I_507_MONOMER
   KEGG R03650

11. glycine:tRNA(Gly) ligase (AMP-forming), EC 6.1.1.14
   H(+) + diphosphate(3-) + AMP + glycyl-tRNA(Gly) ⇌ glycine + ATP + tRNA(Gly)  (intracellular)
   Genes: ECIAI39_4067 or ECIAI39_4068 or MetaCyc_GJ8I_4214_MONOMER or MetaCyc_GJ8I_4215_MONOMER
   KEGG R03654

12. L-Aspartate:tRNA(Asp) ligase (AMP-forming), EC 6.1.1.12, 6.1.1.23
   ATP + L-aspartate(1-) + tRNA(Asp) ⇌ diphosphate(3-) + AMP + L-aspartyl-tRNA(Asn)  (intracellular)
   Genes: ECIAI39_1183 or MetaCyc_GJ8I_1236_MONOMER
   KEGG R05577

13. L-Serine:tRNA(Ser) ligase (AMP-forming), EC 6.1.1.11
   H(+) + diphosphate(3-) + AMP + L-seryl-tRNA(Ser) ⇌ ATP + L-serine + tRNA(Ser)  (intracellular)
   Genes: ECIAI39_2255 or MetaCyc_GJ8I_2328_MONOMER
   KEGG R03662

14. L-Methionine:tRNAMet ligase (AMP-forming), EC 6.1.1.10
   H(+) + diphosphate(3-) + AMP + Met-tRNA(Met) ⇌ ATP + L-methionine zwitterion + tRNA(Met)  (intracellular)
   Genes: ECIAI39_0902 or MetaCyc_GJ8I_938_MONOMER
   KEGG R03659

15. L-Valine:tRNAVal ligase (AMP-forming), EC 6.1.1.9
   H(+) + diphosphate(3-) + AMP + L-valyl-tRNA(Val) ⇌ L-valine zwitterion + ATP + tRNA(Val)  (intracellular)
   Genes: ECIAI39_4731 or MetaCyc_GJ8I_4890_MONOMER
   KEGG R03665

16. L-Alanine:tRNA(Ala) ligase (AMP-forming), EC 6.1.1.7
   H(+) + diphosphate(3-) + AMP + Ala-tRNA(Ala) ⇌ ATP + L-alanine zwitterion + tRNA(Ala)  (intracellular)
   Genes: ECIAI39_2882 or MetaCyc_GJ8I_2986_MONOMER
   KEGG R03038

17. L-Lysine:tRNALys ligase (AMP-forming), EC 6.1.1.6
   H(+) + ATP + L-lysinium(1+) + MNXM95609 ⇌ diphosphate(3-) + AMP + L-lysyl-tRNA(Lys)  (intracellular)
   Genes: ECIAI39_3306 or ECIAI39_4557 or ECIAI39_4622 or MetaCyc_GJ8I_4781_MONOMER or MetaCyc_GJ8I_3434_MONOMER or MetaCyc_GJ8I_4716_MONOMER
   KEGG R03658

18. L-Leucine:tRNA(Leu) ligase (AMP-forming), EC 6.1.1.4
   H(+) + diphosphate(3-) + AMP + Leu-tRNA(Leu) ⇌ L-leucine zwitterion + ATP + tRNA(Leu)  (intracellular)
   Genes: ECIAI39_0617 or MetaCyc_GJ8I_633_MONOMER
   KEGG R03657

19. L-Threonine:tRNA(Thr) ligase (AMP-forming), EC 6.1.1.3
   H(+) + diphosphate(3-) + AMP + L-threonyl-tRNA(Thr) ⇌ L-threonine zwitterion + ATP + tRNA(Thr)  (intracellular)
   Genes: ECIAI39_1335 or MetaCyc_GJ8I_1391_MONOMER
   KEGG R03663

20. L-Tryptophan -tRNA(Trp) ligase (AMP-forming), EC 6.1.1.2
   H(+) + diphosphate(3-) + AMP + L-tryptophyl-tRNA(Trp) ⇌ ATP + tRNA(Trp) + L-tryptophan zwitterion  (intracellular)
   Genes: ECIAI39_3862 or MetaCyc_GJ8I_4010_MONOMER
   KEGG R03664

21. L-Tyrosine:tRNA(Tyr) ligase (AMP-forming), EC 6.1.1.1
   H(+) + diphosphate(3-) + AMP + L-tyrosyl-tRNA(Tyr) ⇌ ATP + L-tyrosine zwitterion + tRNA(Tyr)  (intracellular)
   Genes: ECIAI39_1418 or MetaCyc_GJ8I_1478_MONOMER
   KEGG R02918

22. L-proline:tRNA(Pro) ligase (AMP-forming), EC 6.1.1.15
   H(+) + diphosphate(3-) + AMP + L-prolyl-tRNA(Pro) ⇌ L-proline + ATP + tRNA(Pro)  (intracellular)
   Genes: ECIAI39_0449 or MetaCyc_GJ8I_464_MONOMER
   KEGG R03661

23. 10-Formyltetrahydrofolate:L-methionyl-tRNA N-formyltransferase, EC 2.1.2.9
   (6S)-5,6,7,8-tetrahydrofolate + N-formylmethionyl-tRNA(fMet) ⇌ 10-formyltetrahydrofolate(2-) + Met-tRNA(Met)  (intracellular)
   Genes: ECIAI39_3782
   KEGG R03940

Subsystem: Aminoacyl-tRNA biosynthesis